Primary bile acid biosynthesis in Subdoligranulum variabile
Subsystem of 214851.71 (emmamglass/ProbioticsAndWomensHealth), a genome-scale metabolic model of Subdoligranulum variabile. It holds 4 reactions and 2 genes.
The model file names no subsystems; reactions are grouped by the subsystem or pathway that their identifiers have in BiGG, VMH, KEGG or MetaCyc, so a group may be only a fragment of its pathway.
Identifiers like aarg:Aargi30884_20240 are KEGG genes, often of other species, which seem to stand in for this genome's matching genes.

1. Glycochenodeoxycholate amidohydrolase (rxn02795_c), EC 3.5.1.24
   Glycochenodeoxycholate + H2O <-> Glycine + Chenodiol  (cytosol)
   Genes: aarg:Aargi30884_20240 or mcab:HXZ27_18455

2. Glycocholate amidohydrolase (rxn04068_c), EC 3.5.1.24
   Glycocholate + H2O <-> Cholate + Glycine  (cytosol)
   Genes: aarg:Aargi30884_20240 or mcab:HXZ27_18455

3. Taurocholate amidohydrolase (rxn02015_c), EC 3.5.1.24
   Taurocholate + H2O <-> Taurine + Cholate  (cytosol)
   Genes: aarg:Aargi30884_20240 or mcab:HXZ27_18455

4. chenodeoxycholoyltaurine amidohydrolase (rxn02796_c), EC 3.5.1.24, 3.5.1.74
   Taurochenodeoxycholate + H2O <-> Taurine + Chenodiol  (cytosol)
   Genes: aarg:Aargi30884_20240 or mcab:HXZ27_18455

Genes: aarg:Aargi30884_20240, mcab:HXZ27_18455